AGORA2 Salmonella enterica subsp enterica serovar Enteritidis str 648898 4 5: Transport, periplasmatic (part 2 of 2)
Organism: Salmonella enterica subsp enterica serovar Enteritidis str 648898 4 5
421 reactions.

reaction | equation | compartment | EC | gene rule | PMID
GLYC3Ptex: Glycerol 3-phosphate diffusion extracellular to periplasm | Glycerol 3-phosphate [extracellular space] <-> Glycerol 3-phosphate [periplasm] | several | - | - | -
GLYC3Pabcpp: sn-Glycerol 3-phosphate transport via ABC system, periplasmatic | ATP [cytosol] + Glycerol 3-phosphate [periplasm] + H2O [cytosol] -> ADP [cytosol] + Glycerol 3-phosphate [cytosol] + H+ [cytosol] + phosphate [cytosol] | several | 3.6.3.20 | - | -
GLYC3Ptipp: glycerol-3-phosphate transport in via proton symport irreversible, periplasmatic | Glycerol 3-phosphate [periplasm] + H+ [periplasm] -> Glycerol 3-phosphate [cytosol] + H+ [cytosol] | several | - | - | -
GLYCYStex: Gly-Cys diffusion extracellular to periplasm | Gly-Cys [extracellular space] <-> Gly-Cys [periplasm] | several | - | - | -
GLYCYSabcpp: Gly-Cys ABC transporter, periplasmatic | ATP [cytosol] + Gly-Cys [periplasm] + H2O [cytosol] -> ADP [cytosol] + Gly-Cys [cytosol] + H+ [cytosol] + phosphate [cytosol] | several | - | - | -
GLYCtex: Glycerol diffusion extracellular to periplasm | Glycerol [extracellular space] <-> Glycerol [periplasm] | several | - | - | -
GLYCtpp: Glycerol Transport via Channel, periplasmatic | Glycerol [cytosol] <-> Glycerol [periplasm] | several | - | - | -
GLYGLNtex: Glycyl-L-glutamine diffusion extracellular to periplasm | Glycyl-L-glutamine [extracellular space] <-> Glycyl-L-glutamine [periplasm] | several | - | - | -
GLYGLNabcpp: Glycyl-L-glutamine transport via ABC system, periplasmatic | ATP [cytosol] + Glycyl-L-glutamine [periplasm] + H2O [cytosol] -> ADP [cytosol] + Glycyl-L-glutamine [cytosol] + H+ [cytosol] + phosphate [cytosol] | several | - | - | -
GLYGLUtex: Glycyl-L-glutamate diffusion extracellular to periplasm | Glycyl-L-glutamate [extracellular space] <-> Glycyl-L-glutamate [periplasm] | several | - | - | -
GLYGLUabcpp: Glycyl-L-glutamate transport via ABC system, periplasmatic | ATP [cytosol] + Glycyl-L-glutamate [periplasm] + H2O [cytosol] -> ADP [cytosol] + Glycyl-L-glutamate [cytosol] + H+ [cytosol] + phosphate [cytosol] | several | - | - | -
GLYLEUtex: Glycylleucine diffusion extracellular to periplasm | Glycylleucine [extracellular space] <-> Glycylleucine [periplasm] | several | - | - | -
GLYLEUPEPT1tcpp: Transport of Glycylleucine by the Apical Pept1 Amino Acid Transporters, periplasmatic | Glycylleucine [periplasm] + H+ [periplasm] -> Glycylleucine [cytosol] + H+ [cytosol] | several | - | - | -
GLYMETtex: Glycyl-L-methionine diffusion extracellular to periplasm | Glycyl-L-methionine [extracellular space] <-> Glycyl-L-methionine [periplasm] | several | - | - | -
GLYMETabcpp: Glycyl-L-methionine transport via ABC system, periplasmatic | ATP [cytosol] + Glycyl-L-methionine [periplasm] + H2O [cytosol] -> ADP [cytosol] + Glycyl-L-methionine [cytosol] + H+ [cytosol] + phosphate [cytosol] | several | - | - | -
GLYPHEtex: Glycylphenylalanine diffusion extracellular to periplasm | Glycylphenylalanine [extracellular space] <-> Glycylphenylalanine [periplasm] | several | - | - | -
GLYPHEabcpp: Glycyl-L-phenylalanine transport via ABC system, periplasmatic | ATP [cytosol] + Glycylphenylalanine [periplasm] + H2O [cytosol] -> ADP [cytosol] + Glycylphenylalanine [cytosol] + H+ [cytosol] + phosphate [cytosol] | several | - | - | -
GLYPROtex: Glycylproline diffusion extracellular to periplasm | Glycylproline [extracellular space] <-> Glycylproline [periplasm] | several | - | - | -
GLYPROabcpp: Glycyl-L-proline transport via ABC system, periplasmatic | ATP [cytosol] + Glycylproline [periplasm] + H2O [cytosol] -> ADP [cytosol] + Glycylproline [cytosol] + H+ [cytosol] + phosphate [cytosol] | several | - | - | -
GLYTYRtex: Glycyl-L-tyrosine diffusion extracellular to periplasm | Glycyl-L-tyrosine [extracellular space] <-> Glycyl-L-tyrosine [periplasm] | several | - | - | -
GLYTYRabcpp: Glycyl-L-tyrosine transport via ABC system, periplasmatic | ATP [cytosol] + Glycyl-L-tyrosine [periplasm] + H2O [cytosol] -> ADP [cytosol] + Glycyl-L-tyrosine [cytosol] + H+ [cytosol] + phosphate [cytosol] | several | - | - | -
GLYtex: Glycine diffusion extracellular to periplasm | Glycine [extracellular space] <-> Glycine [periplasm] | several | - | - | -
GLYt2rpp: Glycine Reversible Transport via Proton Symport, periplasmatic | Glycine [periplasm] + H+ [periplasm] <-> Glycine [cytosol] + H+ [cytosol] | several | - | - | -
H2Otex: Water diffusion extracellular to periplasm | H2O [extracellular space] <-> H2O [periplasm] | several | - | - | -
H2Otpp: H2O Transport via Diffusion, periplasmatic | H2O [periplasm] <-> H2O [cytosol] | several | - | - | -
H2Stex: Hydrogen sulfide diffusion extracellular to periplasm | Hydrogen sulfide [extracellular space] <-> Hydrogen sulfide [periplasm] | several | - | - | -
H2Stpp: h2s transport (diffusion), periplasmatic | Hydrogen sulfide [periplasm] <-> Hydrogen sulfide [cytosol] | several | - | - | -
HDCAtex: Hexadecanoate (n-C16:0) diffusion extracellular to periplasm | Hexadecanoate (n-C16:0) [extracellular space] <-> Hexadecanoate (n-C16:0) [periplasm] | several | - | - | -
HDCAt2pp: Hexadecanoate transport via proton symport, periplasmatic | H+ [periplasm] + Hexadecanoate (n-C16:0) [periplasm] -> H+ [cytosol] + Hexadecanoate (n-C16:0) [cytosol] | several | - | - | -
HG2abcpp: Mercury (Hg+2) ABC transporter, periplasmatic | ATP [cytosol] + H2O [cytosol] + Hg2+ [cytosol] -> ADP [cytosol] + H+ [cytosol] + Hg2+ [periplasm] + phosphate [cytosol] | several | - | - | -
HG2tex: Hg2+ diffusion extracellular to periplasm | Hg2+ [extracellular space] <-> Hg2+ [periplasm] | several | - | - | -
HIS_Ltex: L-histidine diffusion extracellular to periplasm | L-histidine [extracellular space] <-> L-histidine [periplasm] | several | - | - | -
HISCAT1pp: Transport of L-Histidine by Y+ Transporter, periplasmatic | L-histidine [cytosol] <-> L-histidine [periplasm] | several | - | - | -
HISabcpp: L-histidine transport via ABC system, periplasmatic | ATP [cytosol] + H2O [cytosol] + L-histidine [periplasm] -> ADP [cytosol] + H+ [cytosol] + L-histidine [cytosol] + phosphate [cytosol] | several | 3.6.3.21 | - | -
HISt2pp: L histidine transport in via proton symport, periplasmatic | H+ [periplasm] + L-histidine [periplasm] -> H+ [cytosol] + L-histidine [cytosol] | several | - | - | -
HXANtex: Hypoxanthine diffusion extracellular to periplasm | Hypoxanthine [extracellular space] <-> Hypoxanthine [periplasm] | several | - | - | -
HYXNtpp: Hypoxanthine Transport, periplasmatic | Hypoxanthine [periplasm] <-> Hypoxanthine [cytosol] | several | - | - | -
Htex: proton diffusion extracellular to periplasm | H+ [extracellular space] <-> H+ [periplasm] | several | - | - | -
IDON_Ltex: L-Idonate diffusion extracellular to periplasm | L-Idonate [extracellular space] <-> L-Idonate [periplasm] | several | - | - | -
IDONt2rpp: L-idonate transport via proton symport, reversible, periplasmatic | H+ [periplasm] + L-Idonate [periplasm] <-> H+ [cytosol] + L-Idonate [cytosol] | several | 3.6.3 | - | -
ILE_Ltex: L-isoleucine diffusion extracellular to periplasm | L-isoleucine [extracellular space] <-> L-isoleucine [periplasm] | several | - | - | -
ILEabcpp: L-isoleucine transport via ABC system, periplasmatic | ATP [cytosol] + H2O [cytosol] + L-isoleucine [periplasm] -> ADP [cytosol] + H+ [cytosol] + L-isoleucine [cytosol] + phosphate [cytosol] | several | - | - | -
ILEt2rpp: L-isoleucine reversible transport via proton symport, periplasmatic | H+ [periplasm] + L-isoleucine [periplasm] <-> H+ [cytosol] + L-isoleucine [cytosol] | several | - | - | -
ISNZDtex: Isoniazid diffusion extracellular to periplasm | Isoniazid [extracellular space] <-> Isoniazid [periplasm] | several | - | - | -
ISNZDppp: Isoniazid permease, periplasmatic | Isoniazid [periplasm] <-> Isoniazid [cytosol] | several | - | - | -
Ktex: potassium diffusion extracellular to periplasm | potassium [extracellular space] <-> potassium [periplasm] | several | - | - | -
Kt1rpp: potassium transport via uniport reversible (facilitated diffusion), periplasmatic | potassium [periplasm] <-> potassium [cytosol] | several | - | - | -
Kt3pp: potassium proton antiporter irreversible, periplasmatic | H+ [periplasm] + potassium [cytosol] -> H+ [cytosol] + potassium [periplasm] | several | - | - | -
LAC_Dtex: D-lactate diffusion extracellular to periplasm | D-lactate [extracellular space] <-> D-lactate [periplasm] | several | - | - | -
D_LACt2pp: D-Lactate Transport via Proton Symport, periplasmatic | H+ [periplasm] + D-lactate [periplasm] <-> H+ [cytosol] + D-lactate [cytosol] | several | - | - | -
LAC_Ltex: L-lactate diffusion extracellular to periplasm | L-lactate [extracellular space] <-> L-lactate [periplasm] | several | - | - | -
L_LACt2rpp: L-Lactate Reversible Transport via Proton Symport, periplasmatic | H+ [periplasm] + L-lactate [periplasm] <-> H+ [cytosol] + L-lactate [cytosol] | several | - | - | -
LEU_Ltex: L-leucine diffusion extracellular to periplasm | L-leucine [extracellular space] <-> L-leucine [periplasm] | several | - | - | -
LEUabcpp: L-leucine transport via ABC system, periplasmatic | ATP [cytosol] + H2O [cytosol] + L-leucine [periplasm] -> ADP [cytosol] + H+ [cytosol] + L-leucine [cytosol] + phosphate [cytosol] | several | - | - | -
LEUt2rpp: L-leucine reversible transport via proton symport, periplasmatic | H+ [periplasm] + L-leucine [periplasm] <-> H+ [cytosol] + L-leucine [cytosol] | several | - | - | -
M01989tex: Glycodeoxycholic Acid diffusion extracellular to periplasm | Glycodeoxycholic Acid [extracellular space] <-> Glycodeoxycholic Acid [periplasm] | several | - | - | -
MALTHXtex: Maltohexaose diffusion extracellular to periplasm | Maltohexaose [extracellular space] <-> Maltohexaose [periplasm] | several | - | - | -
MALTHXabcpp: maltohexaose transport via ABC system, periplasmatic | ATP [cytosol] + H2O [cytosol] + Maltohexaose [periplasm] -> ADP [cytosol] + H+ [cytosol] + Maltohexaose [cytosol] + phosphate [cytosol] | several | - | - | -
MALTTRtex: maltotriose diffusion extracellular to periplasm | maltotriose [extracellular space] <-> maltotriose [periplasm] | several | - | - | -
MALTTRabcpp: Maltotriose transport via ABC system, periplasmatic | ATP [cytosol] + H2O [cytosol] + maltotriose [periplasm] -> ADP [cytosol] + H+ [cytosol] + maltotriose [cytosol] + phosphate [cytosol] | several | 3.6.3 | - | -
MALTtex: Maltose diffusion extracellular to periplasm | Maltose [extracellular space] <-> Maltose [periplasm] | several | - | - | -
MALTabcpp: maltose transport via ABC system, periplasmatic | ATP [cytosol] + H2O [cytosol] + Maltose [periplasm] -> ADP [cytosol] + H+ [cytosol] + Maltose [cytosol] + phosphate [cytosol] | several | 3.6.3.19 | - | -
MALTptspp: maltose transport via PEP:Pyr PTS, periplasmatic | Maltose [periplasm] + Phosphoenolpyruvate [cytosol] -> Maltose 6-phosphate [cytosol] + Pyruvate [cytosol] | several | - | - | -
MAL_Ltex: (S)-malate(2-) diffusion extracellular to periplasm | L-malate [extracellular space] <-> L-malate [periplasm] | several | - | - | -
MALNAtpp: na1[c]/malate symporter, periplasmatic | L-malate [periplasm] + Sodium [periplasm] <-> L-malate [cytosol] + Sodium [cytosol] | several | - | - | -
MALt2rpp: L-malate reversible transport via proton symport, periplasmatic | H+ [periplasm] + L-malate [periplasm] <-> H+ [cytosol] + L-malate [cytosol] | several | - | - | -
MALt2_2pp: Malate transport via proton symport (2 H), periplasmatic | 2 H+ [periplasm] + L-malate [periplasm] -> 2 H+ [cytosol] + L-malate [cytosol] | several | - | - | -
MAN6Ptex: D-Mannose 6-phosphate diffusion extracellular to periplasm | D-Mannose 6-phosphate [extracellular space] <-> D-Mannose 6-phosphate [periplasm] | several | - | - | -
MAN6Pt6_2pp: Mannose-6-phosphate transport via phosphate antiport, periplasmatic | D-Mannose 6-phosphate [periplasm] + 2 phosphate [cytosol] -> D-Mannose 6-phosphate [cytosol] + 2 phosphate [periplasm] | several | - | - | -
MANTRtex: mannotriose (beta-1,4) diffusion extracellular to periplasm | mannotriose (beta-1,4) [extracellular space] <-> mannotriose (beta-1,4) [periplasm] | several | - | - | -
MANTRabcpp: mannotriose transport via ABC transporter, periplasmatic | ATP [cytosol] + H2O [cytosol] + mannotriose (beta-1,4) [periplasm] -> ADP [cytosol] + H+ [cytosol] + mannotriose (beta-1,4) [cytosol] + phosphate [cytosol] | several | - | - | -
MANtex: D-Mannose diffusion extracellular to periplasm | D-Mannose [extracellular space] <-> D-Mannose [periplasm] | several | - | - | -
MANabcpp: mannose transport via ABC transporter, periplasmatic | ATP [cytosol] + H2O [cytosol] + D-Mannose [periplasm] -> ADP [cytosol] + H+ [cytosol] + D-Mannose [cytosol] + phosphate [cytosol] | several | - | - | -
MANptspp: D-mannose transport via PEP:Pyr PTS, periplasmatic | D-Mannose [periplasm] + Phosphoenolpyruvate [cytosol] -> D-Mannose 6-phosphate [cytosol] + Pyruvate [cytosol] | several | - | - | -
MELIBtex: Melibiose diffusion extracellular to periplasm | Melibiose [extracellular space] <-> Melibiose [periplasm] | several | - | - | -
MELIBabcpp: melibiose transport via ABC system (import), periplasmatic | ATP [cytosol] + H2O [cytosol] + Melibiose [periplasm] -> ADP [cytosol] + H+ [cytosol] + Melibiose [cytosol] + phosphate [cytosol] | several | - | - | -
MELIBt2rpp: Melibiose transport in via symport, reversible, periplasmatic | H+ [periplasm] + Melibiose [periplasm] <-> H+ [cytosol] + Melibiose [cytosol] | several | - | - | -
MEOHtex: methanol diffusion extracellular to periplasm | methanol [extracellular space] <-> methanol [periplasm] | several | - | - | -
MEOHt2pp: Methanol Diffusion, periplasmatic | methanol [periplasm] <-> methanol [cytosol] | several | - | - | -
METALAtex: L-methionyl-L-alanine diffusion extracellular to periplasm | L-methionyl-L-alanine [extracellular space] <-> L-methionyl-L-alanine [periplasm] | several | - | - | -
METALAabcpp: L-methionyl-L-alanine transport via ABC system, periplasmatic | ATP [cytosol] + H2O [cytosol] + L-methionyl-L-alanine [periplasm] -> ADP [cytosol] + H+ [cytosol] + L-methionyl-L-alanine [cytosol] + phosphate [cytosol] | several | - | - | -
METSOX_R_Ltex: L-methionine-R-sulfoxide diffusion extracellular to periplasm | L-methionine-R-sulfoxide [extracellular space] <-> L-methionine-R-sulfoxide [periplasm] | several | - | - | -
METSOX2abcpp: L-methionine R-oxide transport via ABC system, periplasmatic | ATP [cytosol] + H2O [cytosol] + L-methionine-R-sulfoxide [periplasm] -> ADP [cytosol] + H+ [cytosol] + L-methionine-R-sulfoxide [cytosol] + phosphate [cytosol] | several | - | - | -
METSOX_S_Ltex: L-Methionine Sulfoxide diffusion extracellular to periplasm | L-Methionine Sulfoxide [extracellular space] <-> L-Methionine Sulfoxide [periplasm] | several | - | - | -
METSOX1abcpp: L-methionine S-oxide transport via ABC system, periplasmatic | ATP [cytosol] + H2O [cytosol] + L-Methionine Sulfoxide [periplasm] -> ADP [cytosol] + H+ [cytosol] + L-Methionine Sulfoxide [cytosol] + phosphate [cytosol] | several | - | - | -
MET_Dtex: D-Methionine diffusion extracellular to periplasm | D-Methionine [extracellular space] <-> D-Methionine [periplasm] | several | - | - | -
METDabcpp: D-methionine transport via ABC system, periplasmatic | ATP [cytosol] + H2O [cytosol] + D-Methionine [periplasm] -> ADP [cytosol] + H+ [cytosol] + D-Methionine [cytosol] + phosphate [cytosol] | several | - | - | -
MET_Ltex: L-methionine diffusion extracellular to periplasm | L-methionine [extracellular space] <-> L-methionine [periplasm] | several | - | - | -
METabcpp: L-methionine transport via ABC system, periplasmatic | ATP [cytosol] + H2O [cytosol] + L-methionine [periplasm] -> ADP [cytosol] + H+ [cytosol] + L-methionine [cytosol] + phosphate [cytosol] | several | - | - | -
MG2tex: magnesium diffusion extracellular to periplasm | magnesium [extracellular space] <-> magnesium [periplasm] | several | - | - | -
MG2abcpp: magnesium transport via ABC system, periplasmatic | ATP [cytosol] + H2O [cytosol] + magnesium [periplasm] -> ADP [cytosol] + H+ [cytosol] + magnesium [cytosol] + phosphate [cytosol] | several | - | - | -
MGt5pp: magnesium transport in/out via permease (no H+), periplasmatic | magnesium [cytosol] <-> magnesium [periplasm] | several | - | - | -
MK8tpp: Menaquinone Secretion/ Uptake (Menaquinone 8), periplasmatic | Menaquinone 8 [cytosol] <-> Menaquinone 8 [periplasm] | several | - | - | -
MQN8tex: Menaquinone 8 diffusion extracellular to periplasm | Menaquinone 8 [extracellular space] <-> Menaquinone 8 [periplasm] | several | - | - | -
MN2tex: Mn2+ diffusion extracellular to periplasm | Mn2+ [extracellular space] <-> Mn2+ [periplasm] | several | - | - | -
MNabcpp: manganese transport via ABC system, periplasmatic | ATP [cytosol] + H2O [cytosol] + Mn2+ [periplasm] -> ADP [cytosol] + H+ [cytosol] + Mn2+ [cytosol] + phosphate [cytosol] | several | - | - | -
MNt2pp: manganese transport in via proton symport, periplasmatic | H+ [periplasm] + Mn2+ [periplasm] -> H+ [cytosol] + Mn2+ [cytosol] | several | - | - | -
MNLtex: D-Mannitol diffusion extracellular to periplasm | D-Mannitol [extracellular space] <-> D-Mannitol [periplasm] | several | - | - | -
MNLptspp: mannitol transport via PEP:Pyr PTS, periplasmatic | D-Mannitol [periplasm] + Phosphoenolpyruvate [cytosol] -> D-Mannitol 1-phosphate [cytosol] + Pyruvate [cytosol] | several | - | - | -
NA1tex: Sodium diffusion extracellular to periplasm | Sodium [extracellular space] <-> Sodium [periplasm] | several | - | - | -
NAt3pp: sodium transport out via proton antiport, periplasmatic | H+ [periplasm] + Sodium [cytosol] -> H+ [cytosol] + Sodium [periplasm] | several | - | - | -
NCHLPHNCLtex: Nitrosochloramphenicol diffusion extracellular to periplasm | Nitrosochloramphenicol [extracellular space] <-> Nitrosochloramphenicol [periplasm] | several | - | - | -
NH4tbpp: Transport of Ammonium ion, periplasmatic | Ammonium [periplasm] <-> Ammonium [cytosol] | several | - | - | -
NH4tex: Ammonium diffusion extracellular to periplasm | Ammonium [extracellular space] <-> Ammonium [periplasm] | several | - | - | -
NI2tex: nickel diffusion extracellular to periplasm | nickel [extracellular space] <-> nickel [periplasm] | several | - | - | -
NIabcpp: nickel transport via ABC system, periplasmatic | ATP [cytosol] + H2O [cytosol] + nickel [periplasm] -> ADP [cytosol] + H+ [cytosol] + nickel [cytosol] + phosphate [cytosol] | several | - | - | -
NMNtex: NMN diffusion extracellular to periplasm | NMN [extracellular space] <-> NMN [periplasm] | several | - | - | -
NMNPpp: NMN permease, periplasmatic | NMN [periplasm] -> NMN [cytosol] | several | - | - | -
NO2tex: Nitrite diffusion extracellular to periplasm | Nitrite [extracellular space] <-> Nitrite [periplasm] | several | - | - | -
NO2t2pp: nitrite transport in via proton symport, irreversible, periplasmatic | H+ [periplasm] + Nitrite [periplasm] -> H+ [cytosol] + Nitrite [cytosol] | several | - | - | -
NO3t7pp: nitrate transport in via nitrite antiport, periplasmatic | Nitrite [cytosol] + Nitrate [periplasm] -> Nitrite [periplasm] + Nitrate [cytosol] | several | - | - | -
NO3tex: Nitrate diffusion extracellular to periplasm | Nitrate [extracellular space] <-> Nitrate [periplasm] | several | - | - | -
NO3t2pp: nitrate transport in via proton symport, periplasmatic | H+ [periplasm] + Nitrate [periplasm] -> H+ [cytosol] + Nitrate [cytosol] | several | - | - | -
NZPtex: Nitrazepam, Benzalin, Neozepam diffusion extracellular to periplasm | Nitrazepam, Benzalin, Neozepam [extracellular space] <-> Nitrazepam, Benzalin, Neozepam [periplasm] | several | - | - | -
O2t5ipp: O2 transport in via diffusion, periplasmatic | O2 [periplasm] -> O2 [cytosol] | several | - | - | -
O2tex: O2 diffusion extracellular to periplasm | O2 [extracellular space] <-> O2 [periplasm] | several | - | - | -
OAAtex: Oxaloacetate diffusion extracellular to periplasm | Oxaloacetate [extracellular space] <-> Oxaloacetate [periplasm] | several | 5.3.2.2 | - | -
OAAt2rpp: Oxaloacetate transport in via proton symport reversible, periplasmatic | H+ [periplasm] + Oxaloacetate [periplasm] <-> H+ [cytosol] + Oxaloacetate [cytosol] | several | - | - | -
OCDCAtex: octadecanoate (n-C18:0) diffusion extracellular to periplasm | octadecanoate (n-C18:0) [extracellular space] <-> octadecanoate (n-C18:0) [periplasm] | several | - | - | -
OCDCAt2pp: Octadecanoate transport via proton symport, periplasmatic | H+ [periplasm] + octadecanoate (n-C18:0) [periplasm] -> H+ [cytosol] + octadecanoate (n-C18:0) [cytosol] | several | - | - | -
OXAtepp: Oxalate secretion by diffusion, periplasmatic | oxalate(2-) [cytosol] -> oxalate(2-) [periplasm] | several | - | - | -
OXAtex: oxalate(2-) diffusion extracellular to periplasm | oxalate(2-) [extracellular space] <-> oxalate(2-) [periplasm] | several | - | - | -
PBtex: Lead diffusion extracellular to periplasm | Lead [extracellular space] <-> Lead [periplasm] | several | - | - | -
PBtpp: Lead (Pb+2) ABC transporter, periplasmatic | ATP [cytosol] + H2O [cytosol] + Lead [cytosol] -> ADP [cytosol] + H+ [cytosol] + Lead [periplasm] + phosphate [cytosol] | several | - | - | -
PCRESOLtex: p-Cresol diffusion extracellular to periplasm | p-Cresol [extracellular space] <-> p-Cresol [periplasm] | several | - | - | -
PCRESOLt2rpp: p-cresol transport via proton symport, periplasmatic | H+ [periplasm] + p-Cresol [periplasm] <-> H+ [cytosol] + p-Cresol [cytosol] | several | - | - | -
PHEMEtex: Protoheme diffusion extracellular to periplasm | Protoheme [extracellular space] <-> Protoheme [periplasm] | several | - | - | -
HEMEtipp: Heme transport via ABC system, periplasmatic | ATP [cytosol] + H2O [cytosol] + Protoheme [periplasm] -> ADP [cytosol] + H+ [cytosol] + Protoheme [cytosol] + phosphate [cytosol] | several | - | - | -
PHE_Ltex: L-phenylalanine diffusion extracellular to periplasm | L-phenylalanine [extracellular space] <-> L-phenylalanine [periplasm] | several | - | - | -
PHEt2pp: L-phenylalanine transport via proton symport, periplasmatic | H+ [periplasm] + L-phenylalanine [periplasm] -> H+ [cytosol] + L-phenylalanine [cytosol] | several | - | - | -
PHEtecpp: Transport of L-Phenylalanine  via Diffusion, periplasmatic | L-phenylalanine [periplasm] <-> L-phenylalanine [cytosol] | several | - | - | -
PIMEtex: Pimelate diffusion extracellular to periplasm | Pimelate [extracellular space] <-> Pimelate [periplasm] | several | - | - | -
PIMEtrpp: pimelate transport via diffusion, reversible, periplasmatic | Pimelate [periplasm] <-> Pimelate [cytosol] | several | - | - | -
PIabcpp: phosphate transport via ABC system, periplasmatic | ATP [cytosol] + H2O [cytosol] + phosphate [periplasm] -> ADP [cytosol] + H+ [cytosol] + 2 phosphate [cytosol] | several | - | - | -
PIt6bipp: PIt6b irreversible, periplasmatic | H+ [periplasm] + phosphate [periplasm] -> H+ [cytosol] + phosphate [cytosol] | several | - | - | -
PIt7irpp: PIt7ir, periplasmatic | 3 Sodium [periplasm] + phosphate [periplasm] -> 3 Sodium [cytosol] + phosphate [cytosol] | several | - | - | -
PItex: hydrogenphosphate diffusion extracellular to periplasm | phosphate [extracellular space] <-> phosphate [periplasm] | several | - | - | -
PNTO_Rtex: (R)-Pantothenate diffusion extracellular to periplasm | (R)-Pantothenate [extracellular space] <-> (R)-Pantothenate [periplasm] | several | - | - | -
PNTOt4pp: Pantothenate sodium symporter, periplasmatic | Sodium [periplasm] + (R)-Pantothenate [periplasm] -> Sodium [cytosol] + (R)-Pantothenate [cytosol] | several | - | - | -
PPAt2rpp: Propionate transport via proton symport reversible, periplasmatic | H+ [cytosol] + Propionate [cytosol] <-> H+ [periplasm] + Propionate [periplasm] | several | - | - | -
PPAtex: propionate diffusion extracellular to periplasm | Propionate [extracellular space] <-> Propionate [periplasm] | several | - | - | -
PPIt2epp: Diphosphate export via proton symport, periplasmatic | H+ [cytosol] + Diphosphate [cytosol] -> H+ [periplasm] + Diphosphate [periplasm] | several | - | - | -
PPItex: Diphosphate diffusion extracellular to periplasm | Diphosphate [extracellular space] <-> Diphosphate [periplasm] | several | - | - | -
PPPNtex: Phenylpropanoate diffusion extracellular to periplasm | Phenylpropanoate [extracellular space] <-> Phenylpropanoate [periplasm] | several | - | - | -
PPPNt2rpp: 3-phenylpropionate transport via proton symport, reversible, periplasmatic | H+ [periplasm] + Phenylpropanoate [periplasm] <-> H+ [cytosol] + Phenylpropanoate [cytosol] | several | - | - | -
PRO_Ltex: L-proline diffusion extracellular to periplasm | L-proline [extracellular space] <-> L-proline [periplasm] | several | - | - | -
PROPAT4tepp: Transport of Proline via Pat4, periplasmatic | L-proline [periplasm] <-> L-proline [cytosol] | several | - | - | -
PROabcpp: L-proline transport via ABC system, periplasmatic | ATP [cytosol] + H2O [cytosol] + L-proline [periplasm] -> ADP [cytosol] + H+ [cytosol] + phosphate [cytosol] + L-proline [cytosol] | several | - | - | -
PROt2pp: L proline transport in via proton symport, periplasmatic | H+ [periplasm] + L-proline [periplasm] -> H+ [cytosol] + L-proline [cytosol] | several | - | - | -
PROt4pp: Na+/Proline-L Symporter, periplasmatic | Sodium [periplasm] + L-proline [periplasm] -> Sodium [cytosol] + L-proline [cytosol] | several | - | - | -
PTRCtex: Putrescine diffusion extracellular to periplasm | Putrescine [extracellular space] <-> Putrescine [periplasm] | several | - | - | -
PTRCabcpp: Putrescine-ABC transport, periplasmatic | ATP [cytosol] + H2O [cytosol] + Putrescine [periplasm] -> ADP [cytosol] + H+ [cytosol] + phosphate [cytosol] + Putrescine [cytosol] | several | 3.6.3.31 | - | -
PTRCt2pp: putrescine transport in via proton symport, periplasmatic | H+ [periplasm] + Putrescine [periplasm] -> H+ [cytosol] + Putrescine [cytosol] | several | - | - | -
PYRtex: pyruvate diffusion extracellular to periplasm | Pyruvate [extracellular space] <-> Pyruvate [periplasm] | several | - | - | -
RIB_Dtex: D-ribose diffusion extracellular to periplasm | D-ribose [extracellular space] <-> D-ribose [periplasm] | several | - | - | -
RIBabcpp: D-ribose transport via ABC system, periplasmatic | ATP [cytosol] + H2O [cytosol] + D-ribose [periplasm] -> ADP [cytosol] + H+ [cytosol] + phosphate [cytosol] + D-ribose [cytosol] | several | 3.6.3.17 | - | -
RIBABCtepp: D-ribose transport out via ABC system, periplasmatic | ATP [cytosol] + H2O [cytosol] + D-ribose [cytosol] -> ADP [cytosol] + H+ [cytosol] + phosphate [cytosol] + D-ribose [periplasm] | several | - | - | -
RMNtex: L-Rhamnose diffusion extracellular to periplasm | L-Rhamnose [extracellular space] <-> L-Rhamnose [periplasm] | several | - | - | -
RMNt2pp: L-rhamnose transport via proton symport, periplasmatic | H+ [periplasm] + L-Rhamnose [periplasm] <-> H+ [cytosol] + L-Rhamnose [cytosol] | several | - | - | -
SALCNtex: Salicin diffusion extracellular to periplasm | Salicin [extracellular space] <-> Salicin [periplasm] | several | - | - | -
SALCptspp: salicin transport via PEP:Pyr PTS, periplasmatic | Phosphoenolpyruvate [cytosol] + Salicin [periplasm] -> Pyruvate [cytosol] + Salicin 6-phosphate [cytosol] | several | - | - | -
SBT_Dtex: D-glucitol diffusion extracellular to periplasm | D-glucitol [extracellular space] <-> D-glucitol [periplasm] | several | - | - | -
SBTptspp: D sorbitol transport via PEPPyr PTS, periplasmatic | Phosphoenolpyruvate [cytosol] + D-glucitol [periplasm] -> Pyruvate [cytosol] + D-Sorbitol 6-phosphate [cytosol] | several | - | - | -
SBTt6pp: D sorbitol transport in via proton symport, periplasmatic | H+ [periplasm] + D-glucitol [periplasm] <-> H+ [cytosol] + D-glucitol [cytosol] | several | - | - | -
SELNItex: selenite diffusion extracellular to periplasm | selenite [extracellular space] <-> selenite [periplasm] | several | - | - | -
SELtex: selenate diffusion extracellular to periplasm | selenate [extracellular space] <-> selenate [periplasm] | several | - | - | -
SER_Dtex: D-serine diffusion extracellular to periplasm | D-serine [extracellular space] <-> D-serine [periplasm] | several | - | - | -
DSERt2rpp: d_Serine transport via proton symport, periplasmatic | H+ [periplasm] + D-serine [periplasm] <-> H+ [cytosol] + D-serine [cytosol] | several | - | - | -
SER_Ltex: L-serine diffusion extracellular to periplasm | L-serine [extracellular space] <-> L-serine [periplasm] | several | - | - | -
r2471pp: Major Facilitator (Mfs) Tcdb:2.A.18.8.1, periplasmatic | H+ [periplasm] + L-serine [periplasm] -> H+ [cytosol] + L-serine [cytosol] | several | - | - | -
r2526pp: Major Facilitator (Mfs) Tcdb:2.A.1.44.1, periplasmatic | L-serine [periplasm] <-> L-serine [cytosol] | several | - | - | -
SHEMEtex: Siroheme diffusion extracellular to periplasm | Siroheme [extracellular space] <-> Siroheme [periplasm] | several | - | - | -
SHEMEabcpp: Siroheme transport via ABC system, periplasmatic | ATP [cytosol] + H2O [cytosol] + Siroheme [periplasm] -> ADP [cytosol] + H+ [cytosol] + phosphate [cytosol] + Siroheme [cytosol] | several | - | - | -
SO4tex: sulfate diffusion extracellular to periplasm | sulfate [extracellular space] <-> sulfate [periplasm] | several | - | - | -
SULabcpp: sulfate transport via ABC system, periplasmatic | ATP [cytosol] + H2O [cytosol] + sulfate [periplasm] -> ADP [cytosol] + H+ [cytosol] + phosphate [cytosol] + sulfate [cytosol] | several | 3.6.3.25 | - | -
SPMDtex: Spermidine diffusion extracellular to periplasm | Spermidine [extracellular space] <-> Spermidine [periplasm] | several | - | - | -
SPMDabcpp: spermidine transport via ABC system, periplasmatic | ATP [cytosol] + H2O [cytosol] + Spermidine [periplasm] -> ADP [cytosol] + H+ [cytosol] + phosphate [cytosol] + Spermidine [cytosol] | several | 3.6.3.31 | - | -
SUCRtex: Sucrose diffusion extracellular to periplasm | Sucrose [extracellular space] <-> Sucrose [periplasm] | several | - | - | -
SUCptspp: sucrose transport via PEP:Pyr PTS, periplasmatic | Phosphoenolpyruvate [cytosol] + Sucrose [periplasm] -> Pyruvate [cytosol] + Sucrose 6-phosphate [cytosol] | several | - | - | -
TAURtex: Taurine diffusion extracellular to periplasm | Taurine [extracellular space] <-> Taurine [periplasm] | several | - | - | -
TCHOLAtex: Taurocholate diffusion extracellular to periplasm | taurocholate [extracellular space] <-> taurocholate [periplasm] | several | - | - | -
TDCHOLAtex: taurochenodeoxycholate diffusion extracellular to periplasm | taurochenodeoxycholate [extracellular space] <-> taurochenodeoxycholate [periplasm] | several | - | - | -
TDECHOLAtex: Taurodeoxycholic acid diffusion extracellular to periplasm | Taurodeoxycholic acid [extracellular space] <-> Taurodeoxycholic acid [periplasm] | several | - | - | -
THMtex: Thiamin diffusion extracellular to periplasm | Thiamin [extracellular space] <-> Thiamin [periplasm] | several | - | - | -
THMabcpp: thiamine transport via ABC system, periplasmatic | ATP [cytosol] + H2O [cytosol] + Thiamin [periplasm] -> ADP [cytosol] + H+ [cytosol] + phosphate [cytosol] + Thiamin [cytosol] | several | - | - | -
THR_Ltex: L-threonine diffusion extracellular to periplasm | L-threonine [extracellular space] <-> L-threonine [periplasm] | several | - | - | -
THRt2rpp: L-threonine reversible transport via proton symport, periplasmatic | H+ [periplasm] + L-threonine [periplasm] <-> H+ [cytosol] + L-threonine [cytosol] | several | - | - | -
TMAOtex: Trimethylamine N-oxide diffusion extracellular to periplasm | Trimethylamine N-oxide [extracellular space] <-> Trimethylamine N-oxide [periplasm] | several | - | - | -
TMAtex: trimethylamine diffusion extracellular to periplasm | trimethylamine [extracellular space] <-> trimethylamine [periplasm] | several | - | - | -
TREtex: Trehalose diffusion extracellular to periplasm | Trehalose [extracellular space] <-> Trehalose [periplasm] | several | - | - | -
TREptspp: trehalose transport via PEP:Pyr PTS, periplasmatic | Phosphoenolpyruvate [cytosol] + Trehalose [periplasm] -> Pyruvate [cytosol] + alpha,alpha-Trehalose 6-phosphate [cytosol] | several | 2.7.1.69 | - | -
TRP_Ltex: L-tryptophan diffusion extracellular to periplasm | L-tryptophan [extracellular space] <-> L-tryptophan [periplasm] | several | - | - | -
TRPt2rpp: L-tryptophan reversible transport via proton symport, periplasmatic | H+ [periplasm] + L-tryptophan [periplasm] <-> H+ [cytosol] + L-tryptophan [cytosol] | several | - | - | -
TSULtex: thiosulfate(2-) diffusion extracellular to periplasm | thiosulfate(2-) [extracellular space] <-> thiosulfate(2-) [periplasm] | several | - | - | -
TSULabcpp: thiosulfate transport via ABC system, periplasmatic | ATP [cytosol] + H2O [cytosol] + thiosulfate(2-) [periplasm] -> ADP [cytosol] + H+ [cytosol] + phosphate [cytosol] + thiosulfate(2-) [cytosol] | several | 3.6.3.25 | - | -
TTDCAtex: tetradecanoate (n-C14:0) diffusion extracellular to periplasm | tetradecanoate (n-C14:0) [extracellular space] <-> tetradecanoate (n-C14:0) [periplasm] | several | - | - | -
TTDCAt2pp: Tetradecanoate transport via proton symport, periplasmatic | H+ [periplasm] + tetradecanoate (n-C14:0) [periplasm] -> H+ [cytosol] + tetradecanoate (n-C14:0) [cytosol] | several | - | - | -
TYR_Ltex: L-tyrosine diffusion extracellular to periplasm | L-tyrosine [extracellular space] <-> L-tyrosine [periplasm] | several | - | - | -
TYRt2rpp: L-tyrosine reversible transport via proton symport, periplasmatic | H+ [periplasm] + L-tyrosine [periplasm] <-> H+ [cytosol] + L-tyrosine [cytosol] | several | - | - | -
URAtex: uracil diffusion extracellular to periplasm | uracil [extracellular space] <-> uracil [periplasm] | several | - | - | -
URAt2pp: uracil transport in via proton symport, periplasmatic | H+ [periplasm] + uracil [periplasm] -> H+ [cytosol] + uracil [cytosol] | several | - | - | -
VAL_Ltex: L-valine diffusion extracellular to periplasm | L-valine [extracellular space] <-> L-valine [periplasm] | several | - | - | -
VALabcpp: L-valine transport via ABC system, periplasmatic | ATP [cytosol] + H2O [cytosol] + L-valine [periplasm] -> ADP [cytosol] + H+ [cytosol] + phosphate [cytosol] + L-valine [cytosol] | several | - | - | -
VALt2rpp: L-valine reversible transport via proton symport, periplasmatic | H+ [periplasm] + L-valine [periplasm] <-> H+ [cytosol] + L-valine [cytosol] | several | - | - | -
XANtex: Xanthine diffusion extracellular to periplasm | Xanthine [extracellular space] <-> Xanthine [periplasm] | several | - | - | -
XANt2pp: xanthine transport in via proton symport, periplasmatic | H+ [periplasm] + Xanthine [periplasm] -> H+ [cytosol] + Xanthine [cytosol] | several | - | - | -
XTSNtex: xanthosine diffusion extracellular to periplasm | xanthosine [extracellular space] <-> xanthosine [periplasm] | several | - | - | -
XTSNt2rpp: Xanthosine transport via proton symport (periplasm), periplasmatic | H+ [periplasm] + xanthosine [periplasm] <-> H+ [cytosol] + xanthosine [cytosol] | several | - | - | -
XYL_Dtex: aldehydo-D-xylose diffusion extracellular to periplasm | aldehydo-D-xylose [extracellular space] <-> aldehydo-D-xylose [periplasm] | several | - | - | -
XYLabcpp: D-xylose transport via ABC system, periplasmatic | ATP [cytosol] + H2O [cytosol] + aldehydo-D-xylose [periplasm] -> ADP [cytosol] + H+ [cytosol] + phosphate [cytosol] + aldehydo-D-xylose [cytosol] | several | - | - | -
XYLtpp: D-Xylose Reversible Transport, periplasmatic | aldehydo-D-xylose [periplasm] <-> aldehydo-D-xylose [cytosol] | several | - | - | -
ZN2tex: Zinc diffusion extracellular to periplasm | Zinc [extracellular space] <-> Zinc [periplasm] | several | - | - | -
ZNabcpp: zinc transport via ABC system, periplasmatic | ATP [cytosol] + H2O [cytosol] + Zinc [periplasm] -> ADP [cytosol] + H+ [cytosol] + phosphate [cytosol] + Zinc [cytosol] | several | 3.6.3.5 | - | -